Pyruvate metabolism in Clostridioides difficile M120
Subsystem of AGORA2 Clostridioides difficile M120, a genome-scale metabolic model of Clostridioides difficile M120, version 2.01. It holds 25 reactions and 47 genes.

reaction | equation | compartment | EC | gene rule | PMID
AACGLYDH: aldehyde dehydrogenase (aminoacetaldehyde, nad[c]) | Aminoacetaldehyde + H2O + NAD+ <=> Glycine + 2 H+ + NADH | cytosol | 1.2.1.3 | CDIFFM120_RS12060 or WP_003423391.1 | -
ACKr: acetate kinase | Acetate + ATP <=> Acetyl phosphate + ADP | cytosol | 2.7.2.1 | CDIFFM120_RS06465 or WP_003419109.1 | -
PTAr: phosphotransacetylase | Acetyl-CoA + phosphate <=> Acetyl phosphate + CoA | cytosol | 2.3.1.8 | - | -
ACTNR: (R)-Acetoin racemase | (R)-Acetoin <=> (S)-Acetoin | cytosol | - | CDIFFM120_RS12555 or WP_003416271.1 or CDIFFM120_RS13895 or CDIFFM120_RS16375 or WP_003423131.1 | -
ALCD19: alcohol dehydrogenase (glycerol) | D-Glyceraldehyde + H+ + NADH <=> Glycerol + NAD+ | cytosol | 1.1.1.1 | WP_003422425.1 or CDIFFM120_RS16355 or WP_003423972.1 or CDIFFM120_RS12670 or CDIFFM120_RS02275 or CDIFFM120_RS15850 or CDIFFM120_RS02180 or CDIFFM120_RS15640 | -
ALCDPPAL: alcohol dehydrogenase Propanal | H+ + NADH + Propanal <=> NAD+ + 1-Propanol | cytosol | - | CDIFFM120_RS01985 | -
LACL: S lactate acetaldehyde lyase formate forming | L-lactate => Acetaldehyde + Formate | cytosol | - | CDIFFM120_RS08310 or WP_003419994.1 | -
ACALD: acetaldehyde dehydrogenase (acetylating) | Acetaldehyde + CoA + NAD+ <=> Acetyl-CoA + H+ + NADH | cytosol | 1.2.1.10 | WP_003423990.1 or (CDIFFM120_RS15640 or CDIFFM120_RS12670 or CDIFFM120_RS10310 or CDIFFM120_RS02275) | -
ACCOACL: Acetyl-CoA:carbon-dioxide ligase (ADP-forming) | Acetyl-CoA + Carboxybiotin-carboxyl-carrier protein => Holocarboxylase (biotin covalent bound to Lys residue of apoC) + Malonyl-CoA | cytosol | 6.4.1.2 | CDIFFM120_RS10420 and CDIFFM120_RS10415 | -
POR4: Pyruvate-flavodoxin oxidoreductase (EC 1.2.7.-) | Acetyl-CoA + CO2 + Reduced ferredoxin <=> CoA + Oxidized ferredoxin + H+ + Pyruvate | cytosol | 1.2.7.1 | CDIFFM120_RS14420 | -
2HEDCCL: 2-Hydroxyethylenedicarboxylate carboxy-lyase (pyruvate-forming) | CO2 + Pyruvate <=> enol-Oxaloacetate + H+ | cytosol | - | WP_003416436.1 | -
HEDCHL: 2-Hydroxyethylenedicarboxylate hydro-lyase | enol-Oxaloacetate <=> Acetylenedicarboxylate + H2O | cytosol | - | WP_003421299.1 | -
ACTLDCCL: acetylenedicarboxylate carboxy-lyase (pyruvate-forming) | Acetylenedicarboxylate + H2O + H+ <=> CO2 + Pyruvate | cytosol | - | WP_003421299.1 | -
LDH_D: D-Lactate Dehydrogenase | D-lactate + NAD+ <=> H+ + NADH + Pyruvate | cytosol | 1.1.1.28 | CDIFFM120_RS02400 or CDIFFM120_RS02400 | -
PFL: pyruvate formate lyase | CoA + Pyruvate => Acetyl-CoA + Formate | cytosol | 2.3.1.54 | (CDIFFM120_RS06160 or CDIFFM120_RS01475 or CDIFFM120_RS17330 or CDIFFM120_RS04785) or (CDIFFM120_RS17335 or CDIFFM120_RS01485 or CDIFFM120_RS04780 or CDIFFM120_RS06165) | -
LCAR2: Lactaldehyde reductase (glycolaldehyde) | glycolaldehyde + H+ + NADH <=> 1,2-Ethanediol + NAD+ | cytosol | - | WP_003422584.1 | -
L_LACD: L-Lactate dehydrogenase, irreversible | 2 Ferricytochrome c + L-lactate => 2 Ferrocytochrome C + 2 H+ + Pyruvate | cytosol | - | WP_003424578.1 or CDIFFM120_RS11830 | -
L_LACD2: L-Lactate dehydrogenase (ubiquinone) | L-lactate + Ubiquinone-8 => Pyruvate + Ubiquinol-8 | cytosol | 1.1.2.3 | WP_003424578.1 or CDIFFM120_RS11830 | -
L_LACD3: L-Lactate dehydrogenase (menaquinone) | L-lactate + Menaquinone 8 => Menaquinol 8 + Pyruvate | cytosol | 1.1.2.3 | WP_003424578.1 or CDIFFM120_RS11830 | -
ME2: Malic Enzyme (NADP) | L-malate + NADP+ => CO2 + NADPH + Pyruvate | cytosol | 1.1.1.40 | WP_074047048.1 or CDIFFM120_RS05660 | -
MGSA: Methylglyoxal Synthase | Dihydroxyacetone phosphate => methylglyoxal + phosphate | cytosol | 4.2.3.3 | CDIFFM120_RS06355 or WP_003419061.1 | -
LGTHL: Lactoylglutathione Lyase | Reduced glutathione + methylglyoxal => (R)-S-lactoylglutathionate(1-) | cytosol | 4.4.1.5 | WP_009300545.1 or KNZ77_RS05530 or CDIFFM120_RS06260 | -
GLYOX: Hydroxyacylglutathione Hydrolase | H2O + (R)-S-lactoylglutathionate(1-) => Reduced glutathione + H+ + D-lactate | cytosol | 3.1.2.6 | CDIFFM120_RS14815 | -
D_LACD: D-Lactate dehydrogenase irreversible | 2 Ferricytochrome c + D-lactate => 2 Ferrocytochrome C + 2 H+ + Pyruvate | cytosol | 1.1.2.4, 1.1.2.5 | CDIFFM120_RS02400 | -
LDH_D2: D-lactate dehydrogenase | D-lactate + Ubiquinone-8 => Pyruvate + Ubiquinol-8 | cytosol | 1.1.2.4 | CDIFFM120_RS02400 | -

Genes: WP_003416436.1, CDIFFM120_RS12060, WP_003423391.1, WP_003423990.1, CDIFFM120_RS15640, CDIFFM120_RS12670, CDIFFM120_RS10310, CDIFFM120_RS02275, CDIFFM120_RS10420, CDIFFM120_RS10415, CDIFFM120_RS06465, WP_003419109.1, WP_003421299.1, CDIFFM120_RS12555, WP_003416271.1, CDIFFM120_RS13895, CDIFFM120_RS16375, WP_003423131.1, WP_003422425.1, CDIFFM120_RS16355, WP_003423972.1, CDIFFM120_RS15850, CDIFFM120_RS02180, CDIFFM120_RS01985, CDIFFM120_RS02400, CDIFFM120_RS14815, CDIFFM120_RS08310, WP_003419994.1, WP_003422584.1, WP_009300545.1, KNZ77_RS05530, CDIFFM120_RS06260, WP_003424578.1, CDIFFM120_RS11830, WP_074047048.1, CDIFFM120_RS05660, CDIFFM120_RS06355, WP_003419061.1, CDIFFM120_RS06160, CDIFFM120_RS01475, CDIFFM120_RS17330, CDIFFM120_RS04785, CDIFFM120_RS17335, CDIFFM120_RS01485, CDIFFM120_RS04780, CDIFFM120_RS06165, CDIFFM120_RS14420